Pyruvate metabolism in Calothrix sp PCC 6303
Subsystem of EMBL GEMs Calothrix sp PCC 6303, a genome-scale metabolic model of Calothrix sp PCC 6303. It holds 8 reactions and 7 genes.
The model file names no subsystems; reactions are grouped by the subsystem or pathway that their identifiers have in BiGG, VMH, KEGG or MetaCyc, so a group may be only a fragment of its pathway.

1. Acetate kinase, EC 2.7.2.15
   Acetate + ATP ⇌ Acetyl phosphate + ADP  (cytosol)
   Genes: WP_015195820.1 or WP_015197445.1

2. Phosphotransacetylase, EC 2.3.1.8
   Acetyl-CoA + Phosphate ⇌ Acetyl phosphate + CoA  (cytosol)
   Genes: WP_015197599.1

3. Acetyl-CoA synthetase, EC 6.2.1.1
   Acetate + ATP + CoA → Acetyl-CoA + AMP + Diphosphate  (cytosol)
   Genes: WP_015198914.1

4. Succinyl-CoA:acetate CoA transferase, EC 2.8.3.18
   Acetate + Succinyl-CoA ⇌ Acetyl-CoA + Succinate  (cytosol)

5. Alcohol dehydrogenase (ethanol), EC 1.1.1.71
   Ethanol + NAD+ ⇌ Acetaldehyde + H+ + NADH  (cytosol)
   Genes: WP_041740932.1

6. Lactate racemase, EC 5.1.2.1
   L-Lactate ⇌ D-Lactate  (cytosol)

7. D-lactate dehydrogenase, EC 1.1.1.28
   D-Lactate + NAD+ ⇌ H+ + NADH + Pyruvate  (cytosol)
   Genes: WP_015199701.1

8. D-Lactaldehyde NAD+ oxidoreductase (glutathione-formylating)
   Reduced glutathione + D-Lactaldehyde + NAD+ ⇌ H+ + (R)-S-Lactoylglutathione + NADH  (cytosol)
   Genes: WP_015199377.1 or WP_041740932.1